One subsystem of AGORA2 Escherichia coli KTE5, a genome-scale metabolic model of Escherichia coli KTE5, version 2.01: 3 reactions and 9 genes.

reaction | equation | compartment | EC | gene rule | PMID
Superoxide Dismutase | 2 H+ + 2 superoxide => Hydrogen peroxide + O2 | cytosol | 1.15.1.1 | WCE_RS04255 or (WP_000007283.1 or WCE_RS16810) or (WCE_RS16855 or WCE_RS27735 or WCE_RS27480) | -
hydrogen peroxide reductase (thioredoxin) | Hydrogen peroxide + Reduced thioredoxin => 2 H2O + Oxidized thioredoxin | cytosol | 1.11.1.7 | WCE_RS04960 | -
Hydrogen-Peroxide:Hydrogen-Peroxide Oxidoreductase Ec:1.11.1.6 | 2 Hydrogen peroxide => 2 H2O + O2 | cytosol | 1.11.1.6 | (WCE_RS04065 or WCE_RS16445) or (WCE_RS16445 or WCE_RS04065) | -

Subsystem: ROS detoxification